D-Glutamine and D-glutamate metabolism in Latilactobacillus sakei subsp. sakei DSM 20017 = JCM 1157
Subsystem of Lactobacillus sakei subsp. sakei DSM 20017 = JCM 1157 (Tjmoutinho/Lactobacillus), a genome-scale metabolic model of Latilactobacillus sakei subsp. sakei DSM 20017 = JCM 1157. It holds 3 reactions and 2 genes.
The model file names no subsystems; reactions are grouped by the subsystem or pathway that their identifiers have in BiGG, VMH, KEGG or MetaCyc, so a group may be only a fragment of its pathway.

1. glutamate racemase, EC 5.1.1.3
   L-Glutamate <=> D-Glutamate  (cytosol)
   Genes: 1423833_._3_._peg_._1665

2. UDP-N-acetylmuramoyl-L-alanine:D-glutamate ligase(ADP-forming), EC 6.3.2.9
   ATP + D-Glutamate + UDP-N-acetylmuramoyl-L-alanine => ADP + Phosphate + H+ + UDP-N-acetylmuramoyl-L-alanyl-D-glutamate  (cytosol)
   Genes: 1423833_._3_._peg_._197

3. UDP-N-acetylmuramate:L-alanine ligase (ADP-forming), EC 6.3.2.8
   ATP + L-Alanine + UDP-MurNAc => ADP + Phosphate + H+ + UDP-N-acetylmuramoyl-L-alanine  (cytosol)